Oxidative Phosphorylation in an organism or community that the file does not name
Subsystem of JX_bin_26_pep (JianfengLiu1/Biohydrogen_GEMs_iMeta), a genome-scale metabolic model of an organism or community that the file does not name. It holds 6 reactions and 2 genes.
The model file names no subsystems; reactions are grouped by the subsystem or pathway that their identifiers have in BiGG, VMH, KEGG or MetaCyc, so a group may be only a fragment of its pathway.

reaction | equation | compartment | EC | gene rule | PMID
Calcium transport via ABC system | ATP [cytosol] + Calcium [extracellular space] + H2O [cytosol] => ADP [cytosol] + Calcium [cytosol] + H+ [cytosol] + Phosphate [cytosol] | several | 3.6.3.8 | JX_bin_26_GM000736 | -
Thioredoxin reductase (NADPH) | H+ + Nicotinamide adenine dinucleotide phosphate - reduced + Oxidized thioredoxin => Nicotinamide adenine dinucleotide phosphate + Reduced thioredoxin | cytosol | 1.6.4.5, 1.8.1.9 | JX_bin_26_GM000054 | -
Succinate dehydrogenase (irreversible) | Ubiquinone-8 + Succinate => Ubiquinol-8 + Fumarate | cytosol | - | - | -
ATP synthase (four protons for one ATP) (periplasm) | ADP [cytosol] + 4 H+ [periplasm] + Phosphate [cytosol] <=> ATP [cytosol] + H2O [cytosol] + 3 H+ [cytosol] | several | 3.6.3.14 | - | -
NADH dehydrogenase (menaquinone-8 & 3 protons) (periplasm) | 4 H+ [cytosol] + Menaquinone 8 [cytosol] + Nicotinamide adenine dinucleotide - reduced [cytosol] => 3 H+ [periplasm] + Menaquinol 8 [cytosol] + Nicotinamide adenine dinucleotide [cytosol] | several | 1.6.5.3 | - | -
Quinol monooxygenase (menaquinol 8) | Menaquinol 8 + 2 O2 => 2 H+ + Menaquinone 8 + 2 Superoxide anion | cytosol | - | - | -

Genes: JX_bin_26_GM000736, JX_bin_26_GM000054